SRR9205963.asm1 (Gibbons-Lab/2021_microbiome_course_data): Nicotinate and nicotinamide metabolism
Organism: an organism or community that the file does not name
3 reactions and 1 gene.
The model file names no subsystems; reactions are grouped by the subsystem or pathway that their identifiers have in BiGG, VMH, KEGG or MetaCyc, so a group may be only a fragment of its pathway.

1. L-aspartate oxidase (ASPO2), EC 1.4.1.21
   L-Aspartate + NAD+ => 2 H+ + Iminoaspartate + NADH  (cytosol)
   Genes: k141_38_33

2. L-aspartate oxidase (ASPO2y), EC 1.4.1.21
   L-Aspartate + NADP+ => 2 H+ + Iminoaspartate + NADPH  (cytosol)
   Genes: k141_38_33

3. NAPRTase (rev) (NAPRT), EC 2.4.2.11
   H+ + Nicotinate + 5-Phospho-alpha-D-ribose 1-diphosphate <=> Nicotinate D-ribonucleotide + Diphosphate  (cytosol)